Cardiolipin Biosynthesis CL(10:0/14:0/15:0/20:0) (SMP0177457, PW179149)

Organism: Homo sapiens
Category: Metabolic

Description
Cardiolipin (CL) is an important component of the inner mitochondrial membrane where it constitutes about 20% of the total lipid composition. It is essential for the optimal function of numerous enzymes that are involved in mitochondrial energy metabolism (Wikipedia). Cardiolipin biosynthesis occurs mainly in the mitochondria, but there also exists an alternative synthesis route for CDP-diacylglycerol that takes place in the endoplasmic reticulum. This second route may supplement this pathway. All membrane-localized enzymes are coloured dark green in the image. First, dihydroxyacetone phosphate (or glycerone phosphate) from glycolysis is used by the cytosolic enzyme glycerol-3-phosphate dehydrogenase [NAD(+)] to synthesize sn-glycerol 3-phosphate. Second, the mitochondrial outer membrane enzyme glycerol-3-phosphate acyltransferase esterifies an acyl-group to the sn-1 position of sn-glycerol 3-phosphate to form 1-acyl-sn-glycerol 3-phosphate (lysophosphatidic acid or LPA). Third, the enzyme 1-acyl-sn-glycerol-3-phosphate acyltransferase converts LPA into phosphatidic acid (PA or 1,2-diacyl-sn-glycerol 3-phosphate) by esterifying an acyl-group to the sn-2 position of the glycerol backbone. PA is then transferred to the inner mitochondrial membrane to continue cardiolipin synthesis. Fourth, magnesium-dependent phosphatidate cytidylyltransferase catalyzes the conversion of PA into CDP-diacylglycerol. Fifth, CDP-diacylglycerol--glycerol-3-phosphate 3-phosphatidyltransferase synthesizes phosphatidylglycerophosphate (PGP). Sixth, phosphatidylglycerophosphatase and protein-tyrosine phosphatase dephosphorylates PGP to form phosphatidylglycerol (PG). Last, cardiolipin synthase catalyzes the synthesis of cardiolipin by transferring a phosphatidyl group from a second CDP-diacylglycerol to PG. It requires a divalent metal cation cofactor.

Reactions among these elements
1. Dihydroxyacetone phosphate + NADH => Glycerol 3-phosphate + NAD; catalysed by Glycerol-3-phosphate dehydrogenase [NAD(+)], cytoplasmic (GPD1)
2. Decanoyl-CoA + Glycerol 3-phosphate => Coenzyme A + LysoPA(10:0/0:0); catalysed by Glycerol-3-phosphate acyltransferase (GPAM), glycerol-3-phosphate acyltransferase
3. LysoPA(10:0/0:0) + Tetradecanoyl-CoA  => Coenzyme A + PA(10:0/14:0); catalysed by 1-Acyl-sn-glycerol-3-phosphate acyltransferase epsilon

Proteins
Glycerol-3-phosphate dehydrogenase [NAD(+)], cytoplasmic (GPD1, P21695); 1-Acyl-sn-glycerol-3-phosphate acyltransferase epsilon (AGPAT5, Q9NUQ2); Phosphatidate cytidylyltransferase 2 (CDS2, O95674); CDP-diacylglycerol--glycerol-3-phosphate 3-phosphatidyltransferase, mitochondrial (PGS1, Q32NB8); Phosphatidylglycerophosphatase and protein-tyrosine phosphatase 1 (PTPMT1, Q8WUK0); Cardiolipin synthase (CRLS1, Q9UJA2); Glycerol-3-phosphate acyltransferase

Genes in the diagram
GPAM

Metabolites
CDP-DG(10:0/14:0); CDP-DG(15:0/20:0); Coenzyme A; Cytidine monophosphate; Cytidine triphosphate; Decanoyl-CoA; Dihydroxyacetone phosphate; Glycerol 3-phosphate; Hydrogen Ion; LysoPA(10:0/0:0); NAD; NADH; PA(10:0/14:0); PG(16:0/16:0); PGP(10:0/14:0); Phosphate; Pyrophosphate; Tetradecanoyl-CoA ; Water

References
PMID 16678169, PMID 21173190, PMID 22409430, PMID 18238778, PMID 16460752, PMID 24549054, PMID 7772607, PMID 14702039, PMID 17974005